phospholipid biosynthesis (CL(18:1(9Z)/16:1(9Z)/17:0cycw7c/17:0cycw7c))

Organism: Pseudomonas aeruginosa PAO1
Source: PAMDB

Proteins
Glycerol-3-phosphate acyltransferase (plsB, PA3673)

Metabolites
Coenzyme A; Phosphate; Dihydroxyacetone phosphate; L-Serine; Water; NADP; NADPH; Pyrophosphate; Hydrogen Ion; Cytidine triphosphate; Cytidine monophosphate; PG(18:1(9Z)/16:1(9Z)); Glycerol 3-phosphate; Stearoyl-CoA; Ethanolamine